Arginine and proline metabolism in Hungatella hathewayi
Subsystem of 154046.0 (lanl/friendlyNets), a genome-scale metabolic model of Hungatella hathewayi. It holds 15 reactions and 18 genes.
The model file names no subsystems; reactions are grouped by the subsystem or pathway that their identifiers have in BiGG, VMH, KEGG or MetaCyc, so a group may be only a fragment of its pathway.

- Creatinine + H2O + H+ <-> NH3 + N-Methylhydantoin in the cytosol. Creatinine iminohydrolase (EC 3.5.4.1, 3.5.4.21), encoded by NQ487_RS28265.
- 2-Oxoglutarate + N-Acetylornithine <-> 2-Acetamido-5-oxopentanoate + L-Glutamate in the cytosol. N2-Acetyl-L-ornithine:2-oxoglutarate aminotransferase (EC 2.6.1.11), encoded by NQ487_RS23970.
- L-Glutamate + ATP -> L-Glutamyl 5-phosphate + ADP in the cytosol. ATP:L-glutamate 5-phosphotransferase (EC 2.7.2.11), encoded by proB.
- NADPH + H+ + L-Glutamyl 5-phosphate -> L-Glutamate5-semialdehyde + NADP + Phosphate in the cytosol. L-glutamate-5-semialdehyde:NADP+ 5-oxidoreductase (phosphorylating) (EC 1.2.1.41), encoded by NQ487_RS15155.
- L-Glutamate5-semialdehyde -> H2O + H+ + 1-Pyrroline-5-carboxylate in the cytosol. L-glutamate 5-semialdehyde dehydratase (spontaneous), no gene assigned.
- NADP + L-Proline <-> 1-Pyrroline-5-carboxylate + NADPH + 2 H+ in the cytosol. L-Proline:NADP+ 5-oxidoreductase (EC 1.5.1.2), encoded by proC or proC.
- NAD + L-Proline <-> NADH + 2 H+ + 1-Pyrroline-5-carboxylate in the cytosol. L-Proline:NAD+ 5-oxidoreductase (EC 1.5.1.2), encoded by proC or proC.
- Acetyl-CoA + L-Glutamate -> N-Acetyl-L-glutamate + CoA + H+ in the cytosol. Acetyl-CoA:L-glutamate N-acetyltransferase (EC 2.3.1.1), encoded by argJ or NQ487_RS23020 or NQ487_RS18245 or NQ487_RS23825 or NQ487_RS30250 or NQ487_RS16010 or NQ487_RS03215 or WP_039892275.1.
- N-Acetylornithine + L-Glutamate <-> Ornithine + N-Acetyl-L-glutamate in the cytosol. N2-Acetyl-L-ornithine:L-glutamate N-acetyltransferase (EC 2.3.1.35), encoded by argJ.
- Ornithine + H+ -> Putrescine + CO2 in the cytosol. L-ornithine carboxy-lyase (putrescine-forming) (EC 4.1.1.17), encoded by NQ487_RS00180.
- Ornithine + Carbamoylphosphate -> Phosphate + H+ + Citrulline in the cytosol. Carbamoyl-phosphate:L-ornithine carbamoyltransferase (EC 2.1.3.3), encoded by argF.
- ATP + N-Acetyl-L-glutamate <-> n-acetylglutamyl-phosphate + ADP in the cytosol. ATP:N-acetyl-L-glutamate 5-phosphotransferase (EC 2.7.2.8), encoded by argB.
- NADPH + H+ + n-acetylglutamyl-phosphate -> NADP + Phosphate + 2-Acetamido-5-oxopentanoate in the cytosol. N-acetyl-L-glutamate-5-semialdehyde:NADP+ 5-oxidoreductase (phosphrylating) (EC 1.2.1.38), encoded by argC.
- L-Arginine + H+ -> Agmatine + CO2 in the cytosol. L-arginine carboxy-lyase (agmatine-forming) (EC 4.1.1.19), encoded by NQ487_RS00180.
- H2O + L-Arginine -> Ornithine + Urea in the cytosol. L-Arginine amidinohydrolase (EC 3.5.3.1), encoded by NQ487_RS20255.